One subsystem of AGORA2 Prevotella oralis HGA0225, a genome-scale metabolic model of Prevotella oralis HGA0225, version 2.01: 3 reactions and 3 genes.
Reactions are grouped by the subsystem they have in other AGORA2 strains.

1. Retinol Isomerase (11-Cis), EC 5.2.1.7
   All-trans-Retinol ⇌ 11-cis-retinol  (cytoplasm)
   Genes: WP_036875737.1

2. Long-Chain-Alcohol O-Fatty-Acyltransferase, EC 2.3.1.75, 2.3.1.76, 2.3.1.135
   Palmitoyl-CoA (n-C16:0CoA) + 11-cis-retinol ⇌ 11-Cis-Retinyl-Palmitate + CoA  (cytoplasm)
   Genes: WP_004369391.1 or HMPREF1475_RS08445

3. Acyl-CoA:retinol O-acyltransferase
   Acyl coenzyme A + All-trans-Retinol ⇌ Retinyl Ester + CoA + H+  (cytoplasm)
   Genes: WP_004369391.1 or HMPREF1475_RS08445

Genes: WP_004369391.1, HMPREF1475_RS08445, WP_036875737.1

Subsystem: Vitamin A metabolism